One subsystem of gapfilled (petemeng/metagenomics-best-practices), a genome-scale metabolic model of an organism or community that the file does not name: 4 reactions and 5 genes.
The model file names no subsystems; reactions are grouped by the subsystem or pathway that their identifiers have in BiGG, VMH, KEGG or MetaCyc, so a group may be only a fragment of its pathway.

1. Acetyl-CoA C-acyltransferase (dodecanoyl-CoA) (r), EC 2.3.1.16, 2.3.1.9
   Acetyl-CoA + Dodecanoyl-CoA (n-C12:0CoA) <-> 3-Oxotetradecanoyl-CoA + CoA  (cytosol)

2. Acetyl-CoA carboxylase, EC 6.4.1.2
   Acetyl-CoA + ATP + Bicarbonate -> ADP + H+ + Malonyl CoA + Phosphate  (cytosol)
   Genes: SGB_024__k141_54566_53 and SGB_024__k141_54566_55

3. Malonyl-CoA-ACP transacylase, EC 2.3.1.-, 2.3.1.0, 2.3.1.39, 2.3.1.85, 2.3.1.86
   Acyl carrier protein + Malonyl CoA <-> CoA + Malonyl-[acyl-carrier protein]  (cytosol)
   Genes: SGB_024__k141_24255_4 or SGB_024__k141_41027_34 or SGB_024__k141_54566_109

4. 3-cis-2-trans-enoyl-CoA isomerase, EC 5.3.3.8
   Tetradecenoyl-CoA (n-C14:1CoA) <-> Trans-Tetradec-2-enoyl-CoA  (cytosol)

Subsystem: Membrane Lipid Metabolism